Histidine metabolism in Halomonas huangheensis
Subsystem of KBase model GCF_001431725.1, a genome-scale metabolic model of Halomonas huangheensis. It holds 15 reactions and 25 genes.
The model file names no subsystems; reactions are grouped by the subsystem or pathway that their identifiers have in BiGG, VMH, KEGG or MetaCyc, so a group may be only a fragment of its pathway.

1. 5-Amino-2-oxopentanoate:2-oxoglutarate aminotransferase (rxn02320_c0), EC 2.6.1.9
   2-Oxoglutarate + L-histidinol-phosphate <-> L-Glutamate + imidazole acetol-phosphate  (cytosol)
   Genes: AR456_RS19100
   KEGG R03243

2. N-Formimino-L-glutamate formiminohydrolase (rxn01639_c0), EC 3.5.3.8
   L-Glutamate + Formamide -> H2O + N-Formimino-L-glutamate  (cytosol)
   Genes: AR456_RS15190
   KEGG R02285

3. 1-(5-phospho-D-ribosyl)-ATP:diphosphate phospho-alpha-D-ribosyl-transferase (rxn00789_c0), EC 2.4.2.17
   ATP + PRPP -> PPi + H+ + Phosphoribosyl-ATP  (cytosol)
   Genes: AR456_RS07360 or AR456_RS05230
   KEGG R01071

4. Phosphoribosyl-ATP pyrophosphohydrolase (rxn02834_c0), EC 3.6.1.31
   H2O + Phosphoribosyl-ATP -> PPi + 2 H+ + Phosphoribosyl-AMP  (cytosol)
   Genes: AR456_RS09925 and AR456_RS02985
   KEGG R04035

5. 1-(5-phospho-D-ribosyl)-AMP 1,6-hydrolase (rxn02835_c0), EC 3.5.4.19
   H2O + Phosphoribosyl-AMP <-> phosphoribosylformiminoaicar-phosphate  (cytosol)
   Genes: AR456_RS09925 and AR456_RS02985
   KEGG R04037

6. N-(5'-Phospho-D-ribosylformimino)-5-amino-1- (5''-phospho-D-ribosyl)-4-imidazolecarboxamide ketol-isomerase (rxn03175_c0), EC 5.3.1.16
   H+ + phosphoribosylformiminoaicar-phosphate <-> phosphoribulosylformimino-AICAR-phosphate  (cytosol)
   Genes: AR456_RS19045
   KEGG R04640

7. Imidazole-glycerol-3-phosphate synthase (rxn03135_c0), EC 2.4.2.-, 4.1.3.-, 4.3.2.10
   L-Glutamine + phosphoribulosylformimino-AICAR-phosphate -> L-Glutamate + 2 H+ + D-erythro-imidazol-glycerol-phosphate + AICAR  (cytosol)
   Genes: AR456_RS19040 and AR456_RS19050
   KEGG R04558

8. D-erythro-1-(Imidazol-4-yl)glycerol 3-phosphate hydro-lyase (rxn02473_c0), EC 4.2.1.19
   D-erythro-imidazol-glycerol-phosphate -> H2O + imidazole acetol-phosphate  (cytosol)
   Genes: AR456_RS19035
   KEGG R03457

9. 4-imidazolone-5-propanoate amidohydrolase (rxn01642_c0), EC 3.5.2.7
   H2O + H+ + 4-Imidazolone-5-propanoate -> N-Formimino-L-glutamate  (cytosol)
   Genes: AR456_RS15185
   KEGG R02288

10. Imidazole acetaldehyde:NAD+ oxidoreductase (rxn02853_c0), EC 1.2.1.3
   H2O + NAD + Imidazole acetaldehyde -> NADH + 2 H+ + 4-Imidazoleacetate  (cytosol)
   Genes: AR456_RS09905 and AR456_RS16045 and AR456_RS03905 and AR456_RS12545 and AR456_RS06875 and AR456_RS12110 and AR456_RS15230 and AR456_RS06385 and AR456_RS02115
   KEGG R04065

11. 4,5-Dihydro-4-oxo-5-imidazolepropanoate hydro-lyase (rxn02085_c0), EC 4.2.1.49
   H+ + 4-Imidazolone-5-propanoate <-> H2O + Urocanate  (cytosol)
   Genes: AR456_RS15195
   KEGG R02914

12. L-Histidinol-phosphate phosphohydrolase (rxn02160_c0), EC 3.1.3.15
   H2O + L-histidinol-phosphate -> Phosphate + L-Histidinol  (cytosol)
   KEGG R03013

13. L-Histidinol:NAD+ oxidoreductase (rxn02159_c0), EC 1.1.1.23
   NAD + L-Histidinol <-> NADH + H+ + L-Histidinal  (cytosol)
   Genes: AR456_RS07365 and AR456_RS20195
   KEGG R03012

14. L-Histidinal:NAD+ oxidoreductase (rxn00863_c0), EC 1.1.1.23
   H2O + NAD + L-Histidinal -> NADH + 2 H+ + L-Histidine  (cytosol)
   Genes: AR456_RS07365 and AR456_RS20195
   KEGG R01163

15. L-histidine ammonia-lyase (urocanate-forming) (rxn00867_c0), EC 4.3.1.3
   L-Histidine -> NH3 + Urocanate  (cytosol)
   Genes: AR456_RS15215 and AR456_RS15200
   KEGG R01168